RNA polymerase - Microbacterium sp. PAMC22086
KEGG pathway mipp03020
Organism: Microbacterium sp. PAMC22086 (Prokaryotes > Bacteria > Actinomycetota > Microbacterium)
The steps and any description are KEGG's general ones. This genome's genes are matched to them by orthology.
Only part of this genome's gene assignments is listed here.
Class: Genetic Information Processing > Transcription

## Genes
rpoZ (KY497_12155): DNA-directed RNA polymerase subunit omega [K03060; EC 2.7.7.6]
